naiveB_SpecificModel_IMAT (HelikarLab/COMO): Nucleotide interconversion
Organism: Homo sapiens
70 reactions and 21 genes.

1. Adenylate Kinase, Mitochondrial, EC 2.7.4.3
   ATP + AMP <=> 2 ADP  (mitochondrion)
   Genes: AK4 or AK2
   Evidence: PMID 11485571, 195572, 8843353, 9434148

2. ATPcytidine 5-Phosphotransferase, EC 2.7.1.213, 2.7.1.48
   ATP + Cytidine => H+ + ADP + Cytidine 5'-Monophosphate  (cytosol)
   Genes: UCK2 or UCK1

3. Cytidylate Kinase (CMP, dGTP), EC 2.7.4.14
   Cytidine 5'-Monophosphate + Deoxyguanosine-5'-Triphosphate <=> Cytidine-5'-DIphosphate + Deoxyguanosine-5'-Diphosphate  (cytosol)
   Genes: CMPK1
   Evidence: PMID 10462544, 11912132

4. Cytidylate Kinase (dCMP), EC 2.7.4.14
   Cytidine-5'-Triphosphate + Deoxycytidylic Acid <=> Cytidine-5'-DIphosphate + Deoxycytidine-5'-Diphosphate  (cytosol)
   Genes: CMPK1
   Evidence: PMID 10462544, 11912132

5. Cytidylate Kinase (CMP, CTP), EC 2.7.4.14
   Cytidine 5'-Monophosphate + Cytidine-5'-Triphosphate <=> 2 Cytidine-5'-DIphosphate  (cytosol)
   Genes: CMPK1
   Evidence: PMID 10462544, 11912132

6. Cytidylate Kinase (CMP, UTP), EC 2.7.4.14
   Cytidine 5'-Monophosphate + Uridine-5'-TrIphosphate <=> Uridine Diphosphate + Cytidine-5'-DIphosphate  (cytosol)
   Genes: CMPK1
   Evidence: PMID 10462544, 11912132

7. Cytidylate Kinase (CMP, dATP), EC 2.7.4.14
   Deoxyadenosine Triphosphate + Cytidine 5'-Monophosphate <=> Deoxyadenosine Diphosphate + Cytidine-5'-DIphosphate  (cytosol)
   Genes: CMPK1
   Evidence: PMID 10462544, 11912132

8. Cytidylate Kinase (CMP, dCTP), EC 2.7.4.14
   Cytidine 5'-Monophosphate + Deoxycytidine-5'-Triphosphate <=> Cytidine-5'-DIphosphate + Deoxycytidine-5'-Diphosphate  (cytosol)
   Genes: CMPK1
   Evidence: PMID 10462544, 11912132

9. UMP Kinase (CTP), EC 2.7.4.14
   Cytidine-5'-Triphosphate + Uridine-5'-Monophosphate <=> Uridine Diphosphate + Cytidine-5'-DIphosphate  (cytosol)
   Genes: CMPK1
   Evidence: PMID 10462544, 11912132

10. Nucleoside-Diphosphate Kinase (ATP:CDP), EC 2.7.4.6
   ATP + Cytidine-5'-DIphosphate <=> ADP + Cytidine-5'-Triphosphate  (cytosol)
   Genes: NME3 or (NME2 and NME1) or NME6 or NME7

11. Cytidylate Kinase (CMP), EC 2.7.4.14, 2.7.4.25
   ATP + Cytidine 5'-Monophosphate <=> ADP + Cytidine-5'-DIphosphate  (cytosol)
   Genes: CMPK1

12. Cytidylate Kinase (dCMP, UTP), EC 2.7.4.14
   Deoxycytidylic Acid + Uridine-5'-TrIphosphate <=> Uridine Diphosphate + Deoxycytidine-5'-Diphosphate  (cytosol)
   Genes: CMPK1
   Evidence: PMID 10462544, 11912132

13. Cytidylate Kinase (dCMP, dGTP), EC 2.7.4.14
   Deoxyguanosine-5'-Triphosphate + Deoxycytidylic Acid <=> Deoxyguanosine-5'-Diphosphate + Deoxycytidine-5'-Diphosphate  (cytosol)
   Genes: CMPK1
   Evidence: PMID 10462544, 11912132

14. Cytidylate Kinase (dCMP, dCTP), EC 2.7.4.14
   Deoxycytidylic Acid + Deoxycytidine-5'-Triphosphate <=> 2 Deoxycytidine-5'-Diphosphate  (cytosol)
   Genes: CMPK1
   Evidence: PMID 10462544, 11912132

15. Cytidylate Kinase (dCMP, dATP), EC 2.7.4.14
   Deoxyadenosine Triphosphate + Deoxycytidylic Acid <=> Deoxyadenosine Diphosphate + Deoxycytidine-5'-Diphosphate  (cytosol)
   Genes: CMPK1
   Evidence: PMID 10462544, 11912132

16. UMP Kinase (dATP), EC 2.7.4.14
   Deoxyadenosine Triphosphate + Uridine-5'-Monophosphate <=> Uridine Diphosphate + Deoxyadenosine Diphosphate  (cytosol)
   Genes: CMPK1
   Evidence: PMID 10462544, 11912132

17. Nucleoside-Diphosphate Kinase (ATP:dADP), EC 2.7.4.6
   ATP + Deoxyadenosine Diphosphate <=> ADP + Deoxyadenosine Triphosphate  (cytosol)
   Genes: NME3 or (NME2 and NME1) or NME6 or NME7

18. UMP Kinase (UTP), EC 2.7.4.14
   Uridine-5'-TrIphosphate + Uridine-5'-Monophosphate <=> 2 Uridine Diphosphate  (cytosol)
   Genes: CMPK1
   Evidence: PMID 10462544, 11912132

19. UMP Kinase (GTP), EC 2.7.4.14
   GTP + Uridine-5'-Monophosphate <=> Uridine Diphosphate + GDP  (cytosol)
   Genes: CMPK1
   Evidence: PMID 10462544, 11912132

20. Nucleoside-Diphosphate Kinase (ATP:GDP), EC 2.7.4.6
   ATP + GDP <=> ADP + GTP  (cytosol)
   Genes: NME3 or (NME2 and NME1) or NME6 or NME7

21. 2-Deoxyadenosine 5-Diphosphate:Oxidized-Thioredoxin 2-Oxidoreductase, EC 1.17.4.1
   H2O + Deoxyguanosine-5'-Triphosphate + Oxidized Thioredoxin <=> GTP + Reduced Thioredoxin  (cytosol)
   Genes: RRM2B and RRM1 and RRM2
   Evidence: PMID 6121703, 8074691

22. Ribonucleoside-Diphosphate Reductase (GDP), EC 1.17.4.1
   GDP + Reduced Thioredoxin => H2O + Deoxyguanosine-5'-Diphosphate + Oxidized Thioredoxin  (cytosol)
   Genes: (RRM1 and RRM2) or RRM2B
   Evidence: PMID 14729598

23. UMP Kinase (dGTP), EC 2.7.4.14
   Deoxyguanosine-5'-Triphosphate + Uridine-5'-Monophosphate <=> Uridine Diphosphate + Deoxyguanosine-5'-Diphosphate  (cytosol)
   Genes: CMPK1
   Evidence: PMID 10462544, 11912132

24. Nucleoside-Diphosphate Kinase (ATP:dGDP), EC 2.7.4.6
   ATP + Deoxyguanosine-5'-Diphosphate <=> ADP + Deoxyguanosine-5'-Triphosphate  (cytosol)
   Genes: NME3 or (NME2 and NME1) or NME6 or NME7

25. UMP Kinase (dCTP), EC 2.7.4.14
   Deoxycytidine-5'-Triphosphate + Uridine-5'-Monophosphate <=> Uridine Diphosphate + Deoxycytidine-5'-Diphosphate  (cytosol)
   Genes: CMPK1
   Evidence: PMID 10462544, 11912132

26. Nucleoside-Diphosphate Kinase (ATP:dCDP), EC 2.7.4.6
   ATP + Deoxycytidine-5'-Diphosphate <=> ADP + Deoxycytidine-5'-Triphosphate  (cytosol)
   Genes: NME3 or (NME2 and NME1) or NME6 or NME7

27. Cytidylate Kinase (dCMP), EC 2.7.4.14
   ATP + Deoxycytidylic Acid <=> ADP + Deoxycytidine-5'-Diphosphate  (cytosol)
   Genes: CMPK1

28. Nucleoside-Diphosphate Kinase (ATP:UDP), EC 2.7.4.6
   ATP + Uridine Diphosphate <=> ADP + Uridine-5'-TrIphosphate  (cytosol)
   Genes: NME3 or (NME2 and NME1) or NME6 or NME7

29. Ribonucleoside-Diphosphate Reductase (UDP), EC 1.17.4.1
   Uridine Diphosphate + Reduced Thioredoxin => H2O + Deoxyuridine-5'-Diphosphate + Oxidized Thioredoxin  (cytosol)
   Genes: (RRM1 and RRM2) or RRM2B
   Evidence: PMID 14729598

30. DUTP:Cytidine 5-Phosphotransferase, EC 2.7.1.48
   Cytidine + Deoxyuridine-5'-Triphosphate <=> H+ + Cytidine 5'-Monophosphate + Deoxyuridine-5'-Diphosphate  (cytosol)
   Genes: UCK1 or UCK2
   Evidence: PMID 11306702, 9923963

31. DUTP:Uridine 5-Phosphotransferase, EC 2.7.1.48
   Uridine + Deoxyuridine-5'-Triphosphate <=> H+ + Deoxyuridine-5'-Diphosphate + Uridine-5'-Monophosphate  (cytosol)
   Genes: UCK1 or UCK2 or UCKL1
   Evidence: PMID 11306702, 11494055, 64250, 9923963

32. Nucleoside-Diphosphate Kinase (ATP:dUDP), EC 2.7.4.6
   ATP + Deoxyuridine-5'-Diphosphate <=> ADP + Deoxyuridine-5'-Triphosphate  (cytosol)
   Genes: NME3 or (NME2 and NME1) or NME6 or NME7

33. ATP:dUMP Phosphotransferase, EC 3.2.1.18
   ATP + Deoxyuridine-5'-Monophosphate <=> ADP + Deoxyuridine-5'-Diphosphate  (cytosol)
   Evidence: PMID 22041191
   Note: taken from adipocyte model

34. UMP Kinase, EC 2.7.4.14, 2.7.4.22, 2.7.4.4
   ATP + Uridine-5'-Monophosphate <=> ADP + Uridine Diphosphate  (cytosol)
   Genes: CMPK1

35. Cytidylate Kinase (CMP, dGTP), Nuclear, EC 2.7.4.14
   Cytidine 5'-Monophosphate + Deoxyguanosine-5'-Triphosphate <=> Cytidine-5'-DIphosphate + Deoxyguanosine-5'-Diphosphate  (nucleus)
   Genes: CMPK1
   Evidence: PMID 10462544, 11912132

36. Cytidylate Kinase (CMP), Nuclear, EC 2.7.4.14
   ATP + Cytidine 5'-Monophosphate <=> Cytidine-5'-DIphosphate + ADP  (nucleus)
   Genes: CMPK1
   Evidence: PMID 10462544, 11912132

37. Cytidylate Kinase (dCMP, CTP), Nuclear, EC 2.7.4.14
   Cytidine-5'-Triphosphate + Deoxycytidylic Acid <=> Cytidine-5'-DIphosphate + Deoxycytidine-5'-Diphosphate  (nucleus)
   Genes: CMPK1
   Evidence: PMID 10462544, 11912132

38. Cytidylate Kinase (CMP), Nuclear, EC 2.7.4.14
   Cytidine 5'-Monophosphate + GTP <=> Cytidine-5'-DIphosphate + GDP  (nucleus)
   Genes: CMPK1
   Evidence: PMID 10462544

39. Cytidylate Kinase (CMP, CTP), Nuclear, EC 2.7.4.14
   Cytidine-5'-Triphosphate + Cytidine 5'-Monophosphate <=> 2 Cytidine-5'-DIphosphate  (nucleus)
   Genes: CMPK1
   Evidence: PMID 10462544, 11912132

40. Cytidylate Kinase (CMP, UTP), Nuclear, EC 2.7.4.14
   Cytidine 5'-Monophosphate + Uridine-5'-TrIphosphate <=> Cytidine-5'-DIphosphate + Uridine Diphosphate  (nucleus)
   Genes: CMPK1
   Evidence: PMID 10462544, 11912132

41. Cytidylate Kinase (CMP, dATP), Nuclear, EC 2.7.4.14
   Cytidine 5'-Monophosphate + Deoxyadenosine Triphosphate <=> Cytidine-5'-DIphosphate + Deoxyadenosine Diphosphate  (nucleus)
   Genes: CMPK1
   Evidence: PMID 10462544, 11912132

42. Cytidylate Kinase (CMP, dCTP), Nuclear, EC 2.7.4.14
   Cytidine 5'-Monophosphate + Deoxycytidine-5'-Triphosphate <=> Cytidine-5'-DIphosphate + Deoxycytidine-5'-Diphosphate  (nucleus)
   Genes: CMPK1
   Evidence: PMID 10462544, 11912132

43. UMP Kinase (CTP), Nuclear, EC 2.7.4.14
   Cytidine-5'-Triphosphate + Uridine-5'-Monophosphate <=> Cytidine-5'-DIphosphate + Uridine Diphosphate  (nucleus)
   Genes: CMPK1
   Evidence: PMID 10462544, 11912132

44. Cytidylate Kinase (dCMP, CTP), Nuclear, EC 2.7.4.14
   Deoxycytidylic Acid + Uridine-5'-TrIphosphate <=> Deoxycytidine-5'-Diphosphate + Uridine Diphosphate  (nucleus)
   Genes: CMPK1
   Evidence: PMID 10462544, 11912132

45. Cytidylate Kinase (dCMP, dGTP), Nuclear, EC 2.7.4.14
   Deoxyguanosine-5'-Triphosphate + Deoxycytidylic Acid <=> Deoxyguanosine-5'-Diphosphate + Deoxycytidine-5'-Diphosphate  (nucleus)
   Genes: CMPK1
   Evidence: PMID 10462544, 11912132

46. Cytidylate Kinase (dCMP, dCTP), Nuclear, EC 2.7.4.14
   Deoxycytidylic Acid + Deoxycytidine-5'-Triphosphate <=> 2 Deoxycytidine-5'-Diphosphate  (nucleus)
   Genes: CMPK1
   Evidence: PMID 10462544, 11912132

47. Cytidylate Kinase (dCMP, dATP), Nuclear, EC 2.7.4.14
   Deoxycytidylic Acid + Deoxyadenosine Triphosphate <=> Deoxycytidine-5'-Diphosphate + Deoxyadenosine Diphosphate  (nucleus)
   Genes: CMPK1
   Evidence: PMID 10462544, 11912132

48. UMP Kinase (dATP), Nuclear, EC 2.7.4.14
   Deoxyadenosine Triphosphate + Uridine-5'-Monophosphate <=> Deoxyadenosine Diphosphate + Uridine Diphosphate  (nucleus)
   Genes: CMPK1
   Evidence: PMID 10462544, 11912132

49. Deoxycytidine Kinase, Nuclear (UTP), EC 2.7.1.74
   Uridine-5'-TrIphosphate + Deoxycytidine <=> H+ + Deoxycytidylic Acid + Uridine Diphosphate  (nucleus)
   Genes: DCK
   Evidence: PMID 10387103, 12535661, 9342341
   Note: IT (2.7.1.74)

50. Cytidylate Kinase (dCMP), Nuclear, EC 2.7.4.14
   ATP + Deoxycytidylic Acid <=> Deoxycytidine-5'-Diphosphate + ADP  (nucleus)
   Genes: CMPK1
   Evidence: PMID 10462544, 11912132

51. Cytidylate Kinase (dCMP, GTP), Nuclear, EC 2.7.4.14
   Deoxycytidylic Acid + GTP <=> Deoxycytidine-5'-Diphosphate + GDP  (nucleus)
   Genes: CMPK1
   Evidence: PMID 10462544, 11912132

52. UMP Kinase (dCTP), Nuclear, EC 2.7.4.14
   Deoxycytidine-5'-Triphosphate + Uridine-5'-Monophosphate <=> Deoxycytidine-5'-Diphosphate + Uridine Diphosphate  (nucleus)
   Genes: CMPK1
   Evidence: PMID 10462544, 11912132

53. UMP Kinase (UTP), Nuclear, EC 2.7.4.14
   Uridine-5'-TrIphosphate + Uridine-5'-Monophosphate <=> 2 Uridine Diphosphate  (nucleus)
   Genes: CMPK1
   Evidence: PMID 10462544, 11912132

54. UMP Kinase (GTP), Nuclear, EC 2.7.4.14
   GTP + Uridine-5'-Monophosphate <=> Uridine Diphosphate + GDP  (nucleus)
   Genes: CMPK1
   Evidence: PMID 10462544, 11912132

55. UMP Kinase (dGTP), Nuclear, EC 2.7.4.14
   Deoxyguanosine-5'-Triphosphate + Uridine-5'-Monophosphate <=> Deoxyguanosine-5'-Diphosphate + Uridine Diphosphate  (nucleus)
   Genes: CMPK1
   Evidence: PMID 10462544, 11912132

56. UMP Kinase, Nuclear, EC 2.7.4.14
   ATP + Uridine-5'-Monophosphate <=> Uridine Diphosphate + ADP  (nucleus)
   Genes: CMPK1
   Evidence: PMID 10462544, 11912132

57. Deoxycytidine Kinase, Nuclear (ATP), EC 2.7.1.74
   ATP + Deoxycytidine <=> H+ + Deoxycytidylic Acid + ADP  (nucleus)
   Genes: DCK
   Evidence: PMID 10387103, 12535661, 9342341
   Note: IT (2.7.1.74)

58. Deoxycytidine Kinase, Mitochondrial (ATP), EC 2.7.1.74
   ATP + Deoxycytidine <=> H+ + ADP + Deoxycytidylic Acid  (mitochondrion)
   Evidence: PMID 265735
   Note: IT (2.7.1.74)

59. Deoxyuridine Kinase (ATP:Deoxyuridine), EC 2.7.1.21
   ATP + Deoxyuridine => H+ + ADP + Deoxyuridine-5'-Monophosphate  (cytosol)
   Genes: TK1 or TK2
   Evidence: PMID 12535661, 9342341

60. Nucleoside-Diphosphate Kinase (ATP:DIDP), EC 2.7.4.6
   ATP + Deoxyinosine-5'-Diphosphate <=> ADP + Deoxyinosine-5'-Triphosphate  (cytosol)
   Genes: NME3 or (NME2 and NME1) or NME6 or NME7
   Evidence: PMID 7050910
   Note: Many nucleoside diphosphates (eight described) can act as acceptors. While many ribo- and deoxyribonucleoside triphosphates can act as donors, only ATP is chosen as a donor to minimize the number of total reactions.

61. Nucleoside-Diphosphate Kinase (ATP:DIDP), Nuclear, EC 2.7.4.6
   ATP + Deoxyinosine-5'-Diphosphate <=> ADP + Deoxyinosine-5'-Triphosphate  (nucleus)
   Genes: NME2 and NME1
   Evidence: PMID 7050910
   Note: Many nucleoside diphosphates (eight described) can act as acceptors. While many ribo- and deoxyribonucleoside triphosphates can act as donors, only ATP is chosen as a donor to minimize the number of total reactions. . Presence in the nucleus

62. Nucleoside-Diphosphate Kinase (ATP:dUDP), Nuclear, EC 2.7.4.6
   ATP + Deoxyuridine-5'-Diphosphate <=> ADP + Deoxyuridine-5'-Triphosphate  (nucleus)
   Genes: NME2 and NME1
   Evidence: PMID 7050910
   Note: Many nucleoside diphosphates (eight described) can act as acceptors. While many ribo- and deoxyribonucleoside triphosphates can act as donors, only ATP is chosen as a donor to minimize the number of total reactions Presence in the nucleus

63. Uridylate Kinase (dUMP), Mitochondrial, EC 2.7.4.14
   ATP + Deoxyuridine-5'-Monophosphate <=> ADP + Deoxyuridine-5'-Diphosphate  (mitochondrion)
   Genes: DTYMK
   Evidence: PMID 17999954

64. Nucleoside-Diphosphate Kinase (ATP:dUDP), Mitochondrial, EC 2.7.4.6
   ATP + Deoxyuridine-5'-Diphosphate <=> ADP + Deoxyuridine-5'-Triphosphate  (mitochondrion)
   Genes: NME4 or NME6
   Evidence: PMID 9099850
   Note: Many nucleoside diphosphates (eight described) can act as acceptors. While many ribo- and deoxyribonucleoside triphosphates can act as donors, only ATP is chosen as a donor to minimize the number of total reactions.

65. Guanosine Aminohydrolase, EC 3.5.4.15
   H2O + H+ + Guanosine <=> Ammonium + Xanthosine  (cytosol)
   Evidence: PMID 10348987, 14725335

66. Purine-Nucleoside Phosphorylase (Xanthosine), EC 2.4.2.-, 2.4.2.1
   Orthophosphate + Xanthosine <=> Xanthine + Alpha-D-Ribose 1-Phosphate  (cytosol)
   Genes: PNP
   Evidence: PMID 6087295, 9305963
   Note: Specificity not completely determined. Can also catalyse ribosyltransferase reactions of the type catalysed by EC 2.4.2.5, nucleoside ribosyltransferasextsn

67. Nucleoside-Diphosphate Kinase (ATP:dTDP), EC 2.7.4.6
   ATP + Deoxythymidine-5'-Diphosphate <=> ADP + Deoxythymidine-5'-Triphosphate  (cytosol)
   Genes: NME3 or (NME2 and NME1) or NME6 or NME7

68. Nucleoside-Diphosphate Kinase (ATP:IDP), EC 2.7.4.6
   ATP + Inosine-5'-Diphosphate <=> ADP + Iinosine-5'-Triphosphate  (cytosol)
   Genes: NME3 or (NME2 and NME1) or NME6 or NME7

69. Adentylate Kinase (GTP), EC 2.7.4.10, 2.7.4.4
   AMP + GTP <=> ADP + GDP  (mitochondrion)
   Genes: AK3
   Evidence: PMID 11485571

70. Nucleoside-Diphosphate Kinase (ATP:GDP), Mitochondrial, EC 2.7.4.6
   ATP + GDP <=> ADP + GTP  (mitochondrion)
   Genes: NME4 or NME6
   Evidence: PMID 9099850
   Note: Many nucleoside diphosphates (eight described) can act as acceptors. While many ribo- and deoxyribonucleoside triphosphates can act as donors, only ATP is chosen as a donor to minimize the number of total reactions.